# Cardiolipin Biosynthesis CL(i-13:0/i-15:0/i-20:0/i-16:0) (SMP0058125, PW059050)

Organism: Homo sapiens
Category: Metabolite Pathway / Disease

## Description
Cardiolipin (CL) is an important component of the inner mitochondrial membrane where it constitutes about 20% of the total lipid composition. It is essential for the optimal function of numerous enzymes that are involved in mitochondrial energy metabolism. (Wikipedia) Cardiolipin biosynthesis occurs mainly in the mitochondria, but there also exists an alternative synthesis route for CDP-diacylglycerol that takes place in the endoplasmic reticulum. This second route may supplement this pathway. All membrane-localized enzymes are coloured dark green in the image. First, dihydroxyacetone phosphate (or glycerone phosphate) from glycolysis is used by the cytosolic enzyme glycerol-3-phosphate dehydrogenase [NAD(+)] to synthesize sn-glycerol 3-phosphate. Second, the mitochondrial outer membrane enzyme glycerol-3-phosphate acyltransferase esterifies an acyl-group to the sn-1 position of sn-glycerol 3-phosphate to form 1-acyl-sn-glycerol 3-phosphate (lysophosphatidic acid or LPA). Third, the enzyme 1-acyl-sn-glycerol-3-phosphate acyltransferase converts LPA into phosphatidic acid (PA or 1,2-diacyl-sn-glycerol 3-phosphate) by esterifying an acyl-group to the sn-2 position of the glycerol backbone. PA is then transferred to the inner mitochondrial membrane to continue cardiolipin synthesis. Fourth, magnesium-dependent phosphatidate cytidylyltransferase catalyzes the conversion of PA into CDP-diacylglycerol. Fifth, CDP-diacylglycerol--glycerol-3-phosphate 3-phosphatidyltransferase synthesizes phosphatidylglycerophosphate (PGP). Sixth, phosphatidylglycerophosphatase and protein-tyrosine phosphatase dephosphorylates PGP to form phosphatidylglycerol (PG). Last, cardiolipin synthase catalyzes the synthesis of cardiolipin by transferring a phosphatidyl group from a second CDP-diacylglycerol to PG. It requires a divalent metal cation cofactor. Newly synthesized cardiolipins undergo remodeling, a process carried out by the enzyme tafazzin. A mutated tafazzin gene disrupts this post-synthetic remodeling and causes Barth syndrome (BTHS), an X-linked human disease (PMID: 16973164). BTHS patients seem to lack acyl specificity and consequently, many potential cardiolipin species can exist (PMID: 16226238).

## Reactions and transport
1. NADH + Dihydroxyacetone phosphate + Hydrogen Ion => NAD + Glycerol 3-phosphate; catalysed by Glycerol-3-phosphate dehydrogenase [NAD(+)], cytoplasmic (GPD1)
2. Isotridecanoyl-CoA + Glycerol 3-phosphate => Coenzyme A + LPA(i-13:0/0:0); catalysed by Glycerol-3-phosphate acyltransferase 1, mitochondrial (GPAM)
3. LPA(i-13:0/0:0) + Isopentadecanoyl-CoA => Coenzyme A + PA(i-13:0/i-15:0); catalysed by 1-acyl-sn-glycerol-3-phosphate acyltransferase epsilon (AGPAT5)
4. PA(i-13:0/i-15:0) + Cytidine triphosphate => CDP-DG(i-13:0/i-15:0) + Pyrophosphate; catalysed by Phosphatidate cytidylyltransferase 2 (CDS2); EC 2.7.7.41
5. CDP-DG(i-13:0/i-15:0) + Glycerol 3-phosphate => Cytidine monophosphate + PGP(i-13:0/i-15:0); catalysed by CDP-diacylglycerol--glycerol-3-phosphate 3-phosphatidyltransferase, mitochondrial (PGS1); EC 2.7.8.5
6. Water + PGP(i-13:0/i-15:0) => PG(i-13:0/i-15:0) + Phosphate; catalysed by Phosphatidylglycerophosphatase and protein-tyrosine phosphatase 1 (PTPMT1)
7. CDP-DG(i-20:0/i-16:0) + PG(i-13:0/i-15:0) => Cytidine monophosphate + CL(i-13:0/i-15:0/i-20:0/i-16:0); catalysed by Cardiolipin synthase (CRLS1)

## Linked pathways
Glycolysis via Dihydroxyacetone phosphate

## Proteins
Phosphatidate cytidylyltransferase 2 (CDS2, O95674); Cardiolipin synthase (CRLS1, Q9UJA2); CDP-diacylglycerol--glycerol-3-phosphate 3-phosphatidyltransferase, mitochondrial (PGS1, Q32NB8); Glycerol-3-phosphate acyltransferase 1, mitochondrial (GPAM, Q9HCL2); Glycerol-3-phosphate dehydrogenase [NAD(+)], cytoplasmic (GPD1, P21695); Phosphatidylglycerophosphatase and protein-tyrosine phosphatase 1 (PTPMT1, Q8WUK0); 1-acyl-sn-glycerol-3-phosphate acyltransferase epsilon (AGPAT5, Q9NUQ2)

## Metabolites
CDP-DG(i-13:0/i-15:0); CDP-DG(i-20:0/i-16:0); CL(i-13:0/i-15:0/i-20:0/i-16:0); Coenzyme A; Cytidine monophosphate; Cytidine triphosphate; Dihydroxyacetone phosphate; Glycerol 3-phosphate; Hydrogen Ion; Isopentadecanoyl-CoA; Isotridecanoyl-CoA; LPA(i-13:0/0:0); NAD; NADH; PA(i-13:0/i-15:0); PG(i-13:0/i-15:0); PGP(i-13:0/i-15:0); Phosphate; Pyrophosphate; Water

## References
PMID 16678169, PMID 21173190, PMID 22409430, PMID 18238778, PMID 16460752, PMID 24549054, PMID 7772607, PMID 14702039, PMID 17974005